Pantothenate and CoA biosynthesis in Thiomicrospira aerophila AL3
Subsystem of KBase model GCF_000227665.2, a genome-scale metabolic model of Thiomicrospira aerophila AL3. It holds 11 reactions and 8 genes.
The model file names no subsystems; reactions are grouped by the subsystem or pathway that their identifiers have in BiGG, VMH, KEGG or MetaCyc, so a group may be only a fragment of its pathway.

1. CoA:apo-[acyl-carrier-protein] pantetheinephosphotransferase, EC 2.7.8.-, 2.7.8.7
   CoA + apo-ACP ⇌ Adenosine 3-5-bisphosphate + ACP  (cytosol)
   Genes: THIAE_RS04415
   KEGG R01625

2. ATP:pantothenate 4'-phosphotransferase, EC 2.7.1.33
   ATP + PAN ⇌ ADP + H+ + 4-phosphopantothenate  (cytosol)
   Genes: THIAE_RS01505
   KEGG R03018

3. (R)-4'-Phosphopantothenate:L-cysteine ligase, EC 6.3.2.5
   CTP + L-Cysteine + 4-phosphopantothenate → PPi + CMP + 2 H+ + (R)-4'-Phosphopantothenoyl-L-cysteine  (cytosol)
   Genes: THIAE_RS00925
   KEGG R04231

4. N-[(R)-4'-Phosphopantothenoyl]-L-cysteine carboxy-lyase, EC 4.1.1.36
   H+ + (R)-4'-Phosphopantothenoyl-L-cysteine → CO2 + Phosphopantetheine  (cytosol)
   Genes: THIAE_RS00925
   KEGG R03269

5. ATP:pantetheine-4'-phosphate adenylyltransferase, EC 2.7.7.3
   ATP + Phosphopantetheine ⇌ PPi + Dephospho-CoA  (cytosol)
   Genes: THIAE_RS01555
   KEGG R03035

6. ATP:dephospho-CoA 3'-phosphotransferase, EC 2.7.1.24
   ATP + Dephospho-CoA → ADP + CoA + H+  (cytosol)
   Genes: THIAE_RS01205
   KEGG R00130

7. (R)-4'-Phosphopantothenate:L-cysteine ligase, EC 6.3.2.5, 6.3.2.51
   ATP + L-Cysteine + 4-phosphopantothenate → PPi + AMP + 2 H+ + (R)-4'-Phosphopantothenoyl-L-cysteine  (cytosol)
   Genes: THIAE_RS00925
   KEGG R04230

8. (R)-Pantoate:NADP+ 2-oxidoreductase, EC 1.1.1.169
   NADP + Pantoate ⇌ NADPH + H+ + 2-Dehydropantoate  (cytosol)
   Genes: THIAE_RS01415
   KEGG R02472

9. 5,10-Methylenetetrahydrofolate:3-methyl-2-oxobutanoate hydroxymethyltransferase, EC 2.1.2.11
   H2O + 3-Methyl-2-oxobutanoate + 5-10-Methylenetetrahydrofolate ⇌ Tetrahydrofolate + 2-Dehydropantoate  (cytosol)
   Genes: THIAE_RS02440
   KEGG R01226

10. 2,3-Dihydroxy-3-methylbutanoate:NADP+ oxidoreductase (isomerizing), EC 1.1.1.86
   NADPH + H+ + ALCTT ⇌ NADP + 2,3-Dihydroxy-isovalerate  (cytosol)
   Genes: THIAE_RS01415
   KEGG R03051

11. 2,3-Dihydroxy-3-methylbutanoate hydro-lyase, EC 4.2.1.9
   2,3-Dihydroxy-isovalerate → H2O + 3-Methyl-2-oxobutanoate  (cytosol)
   Genes: THIAE_RS01235
   KEGG R01209